# Cardiolipin Biosynthesis CL(8:0/17:0/a-21:0/a-21:0) (SMP0664630)

Organism: Rattus norvegicus
Category: Metabolite Pathway / Metabolic
Propagated by homology from SMP0224120

## Summary
Cardiolipin (CL) is an important component of the inner mitochondrial membrane where it constitutes about 20% of the total lipid composition. It is essential for the optimal function of numerous enzymes that are involved in mitochondrial energy metabolism (Wikipedia). Cardiolipin biosynthesis occurs mainly in the mitochondria, but there also exists an alternative synthesis route for CDP-diacylglycerol that takes place in the endoplasmic reticulum. This second route may supplement this pathway. All membrane-localized enzymes are coloured dark green in the image. First, dihydroxyacetone phosphate (or glycerone phosphate) from glycolysis is used by the cytosolic enzyme glycerol-3-phosphate dehydrogenase [NAD(+)] to synthesize sn-glycerol 3-phosphate. Second, the mitochondrial outer membrane enzyme glycerol-3-phosphate acyltransferase esterifies an acyl-group to the sn-1 position of sn-glycerol 3-phosphate to form 1-acyl-sn-glycerol 3-phosphate (lysophosphatidic acid or LPA). Third, the enzyme 1-acyl-sn-glycerol-3-phosphate acyltransferase converts LPA into phosphatidic acid (PA or 1,2-diacyl-sn-glycerol 3-phosphate) by esterifying an acyl-group to the sn-2 position of the glycerol backbone. PA is then transferred to the inner mitochondrial membrane to continue cardiolipin synthesis. Fourth, magnesium-dependent phosphatidate cytidylyltransferase catalyzes the conversion of PA into CDP-diacylglycerol. Fifth, CDP-diacylglycerol--glycerol-3-phosphate 3-phosphatidyltransferase synthesizes phosphatidylglycerophosphate (PGP). Sixth, phosphatidylglycerophosphatase and protein-tyrosine phosphatase dephosphorylates PGP to form phosphatidylglycerol (PG). Last, cardiolipin synthase catalyzes the synthesis of cardiolipin by transferring a phosphatidyl group from a second CDP-diacylglycerol to PG. It requires a divalent metal cation cofactor.

## References
PMID 15057822, PMID 22673903, PMID 15489334, PMID 15632090